Enterobacter-Hormaechei (paromita98/RECONSTRUCTION-OF-GENOME-SCALE-METABOLIC-MODEL): L-phenylalanine biosynthesis I
Organism: Enterobacter hormaechei
6 reactions and 5 genes.

1. L-Tryptophan:2-oxoglutarate aminotransferase, EC 2.6.1.1, 2.6.1.57, 2.6.1.27
   2-Oxoglutarate + L-Tryptophan ⇌ L-Glutamate + Indolepyruvate  (cytosol)
   Genes: NZ_CP035385_1_1581564_1580377 or NZ_CP035385_1_326841_328031

2. L-Phenylalanine:2-oxoglutarate aminotransferase, EC 2.6.1.57
   2-Oxoglutarate + L-Phenylalanine ⇌ L-Glutamate + Phenylpyruvate  (cytosol)
   Genes: NZ_CP035385_1_1581564_1580377 or NZ_CP035385_1_326841_328031

3. 5-Hydroxy-L-tryptophan:2-oxoglutarate aminotransferase, EC 2.6.1.1, 2.6.1.57, 2.6.1.27
   2-Oxoglutarate + 5-Hydroxy-L-tryptophan ⇌ L-Glutamate + 5-Hydroxyindolepyruvate  (cytosol)
   Genes: NZ_CP035385_1_1581564_1580377 or NZ_CP035385_1_326841_328031

4. L-arogenate hydro-lyase (decarboxylating; L-phenylalanine-forming), EC 4.2.1.51
   H+ + Pretyrosine → H2O + CO2 + L-Phenylalanine  (cytosol)
   Genes: NZ_CP035385_1_3543899_3545029

5. Chorismate pyruvatemutase, EC 5.4.99.5
   Chorismate → Prephenate  (cytosol)
   Genes: NZ_CP035385_1_3543881_3545035 or NZ_CP035385_1_3549852_3548734

6. prephenate hydro-lyase (decarboxylating; phenylpyruvate-forming), EC 4.2.1.51
   H+ + Prephenate → H2O + CO2 + Phenylpyruvate  (cytosol)
   Genes: NZ_CP035385_1_3543899_3545029